Organism: Homo sapiens
Category: Metabolic

## Reactions
1. NADH + Dihydroxyacetone phosphate + Hydrogen Ion => NAD + Glycerol 3-phosphate; catalysed by Glycerol-3-phosphate dehydrogenase [NAD(+)], cytoplasmic (GPD1)
2. Isoeicosanoyl-CoA + Glycerol 3-phosphate => Coenzyme A + LPA(i-20:0/0:0); catalysed by Glycerol-3-phosphate acyltransferase 1, mitochondrial (GPAM)
3. LPA(i-20:0/0:0) + Isotridecanoyl-CoA => Coenzyme A + PA(i-20:0/i-13:0); catalysed by 1-acyl-sn-glycerol-3-phosphate acyltransferase alpha (AGPAT1)
4. PA(i-20:0/i-13:0) + Water => DG(i-20:0/i-13:0/0:0) + Phosphate; catalysed by Phosphatidate phosphatase LPIN1 (LPIN1)
5. Heneicosanoyl-CoA + DG(i-20:0/i-13:0/0:0) => Coenzyme A + TG(i-20:0/i-13:0/21:0); catalysed by Diacylglycerol O-acyltransferase 1 (DGAT1)

## Linked pathways
Glycolysis via Dihydroxyacetone phosphate

## Proteins
Glycerol-3-phosphate acyltransferase 1, mitochondrial (GPAM, Q9HCL2); Glycerol-3-phosphate dehydrogenase [NAD(+)], cytoplasmic (GPD1, P21695); 1-acyl-sn-glycerol-3-phosphate acyltransferase alpha (AGPAT1, Q99943); Diacylglycerol O-acyltransferase 1 (DGAT1, O75907); Phosphatidate phosphatase LPIN1 (LPIN1, Q14693)

## Metabolites
Coenzyme A; DG(i-20:0/i-13:0/0:0); Dihydroxyacetone phosphate; Glycerol 3-phosphate; Heneicosanoyl-CoA; Hydrogen Ion; Isoeicosanoyl-CoA; Isotridecanoyl-CoA; LPA(i-20:0/0:0); NAD; NADH; PA(i-20:0/i-13:0); Phosphate; TG(i-20:0/i-13:0/21:0); Water

## Summary
A triglyceride (TG, triacylglycerol, TAG, or triacylglyceride) is an ester derived from glycerol and three fatty acids. Triglycerides are the main constituents of body fat in humans and other animals, as well as vegetable fat. They are also present in the blood to enable the bidirectional transference of adipose fat and blood glucose from the liver, and are a major component of human skin oils. (Wikipedia) De novo biosynthesis of triglycerides is also known as the phosphatidic acid pathway, and it is mainly associated with the liver and adipose tissue. All membrane-localized enzymes are coloured dark green in the image. First, dihydroxyacetone phosphate (or glycerone phosphate) from glycolysis is used by the cytosolic enzyme glycerol-3-phosphate dehydrogenase [NAD(+)] to synthesize sn-glycerol 3-phosphate. Second, the mitochondrial outer membrane enzyme glycerol-3-phosphate acyltransferase esterifies an acyl-group to the sn-1 position of sn-glycerol 3-phosphate to form 1-acyl-sn-glycerol 3-phosphate (lysophosphatidic acid or LPA). The next three steps are localized to the endoplasmic reticulum membrane. The enzyme 1-acyl-sn-glycerol-3-phosphate acyltransferase converts LPA into phosphatidic acid (1,2-diacyl-sn-glycerol 3-phosphate) by esterifying an acyl-group to the sn-2 position of the glycerol backbone. Next, magnesium-dependent phosphatidate phosphatase catalyzes the conversion of phosphatidic acid into diacylglycerol. Last, the enzyme diacylglycerol O-acyltransferase synthesizes triacylglycerol from diacylglycerol and a fatty acyl-CoA.

## References
PMID 18238778, PMID 21873652, PMID 16214399, PMID 8944226, PMID 24549054, PMID 7772607, PMID 14702039, PMID 17974005

Pathway: De Novo Triacylglycerol Biosynthesis TG(i-20:0/i-13:0/21:0) (SMP0040398, PW041302)